One subsystem of AGORA2 Enterococcus faecalis T14, a genome-scale metabolic model of Enterococcus faecalis T14, version 2.01: 4 reactions and 4 genes.

1. Adenine Phosphoribosyltransferase, EC 2.4.2.7, 2.4.2.8
   Adenine + 5-Phospho-alpha-D-ribose 1-diphosphate -> AMP + Diphosphate  (cytosol)
   Genes: UCQ_RS11680

2. Guanine Phosphoribosyltransferase, EC 2.4.2.22, 2.4.2.7, 2.4.2.8
   Guanine + 5-Phospho-alpha-D-ribose 1-diphosphate -> GMP + Diphosphate  (cytosol)
   Genes: UCQ_RS04970

3. Hypoxanthine Phosphoribosyltransferase (Hypoxanthine), EC 2.4.2.8
   Hypoxanthine + 5-Phospho-alpha-D-ribose 1-diphosphate -> IMP + Diphosphate  (cytosol)
   Genes: UCQ_RS04970

4. uracil phosphoribosyltransferase, EC 2.4.2.9
   5-Phospho-alpha-D-ribose 1-diphosphate + uracil -> Diphosphate + UMP  (cytosol)
   Genes: (UCQ_RS14965 or UCQ_RS11840) and UCQ_RS11840

Genes: UCQ_RS11680, UCQ_RS04970, UCQ_RS14965, UCQ_RS11840

Subsystem: Nucleotide salvage pathway